EMBL GEMs Bhargavaea cecembensis B C2: Transport, Inner Membrane
Organism: Bhargavaea cecembensis B C2
62 reactions and 36 genes.
The model file names no subsystems; reactions are grouped by the subsystem or pathway that their identifiers have in BiGG, VMH, KEGG or MetaCyc, so a group may be only a fragment of its pathway.

- 2-hexadec-9-enoyl-sn-glycerol 3-phosphate [periplasm] => 2-hexadec-9-enoyl-sn-glycerol 3-phosphate [cytosol]. 2-Acyl-sn-glycero-3-phosphatidate (n-C16:1) transporter via facilitated diffusion (periplasm), no gene assigned.
- 2-octadecanoyl-sn-glycerol 3-phosphate [periplasm] => 2-octadecanoyl-sn-glycerol 3-phosphate [cytosol]. 2-Acyl-sn-glycero-3-phosphatidate (n-C18:0) transporter via facilitated diffusion (periplasm), no gene assigned.
- 2-octadec-11-enoyl-sn-glycerol 3-phosphate [periplasm] => 2-octadec-11-enoyl-sn-glycerol 3-phosphate [cytosol]. 2-Acyl-sn-glycero-3-phosphatidate (n-C18:1) transporter via facilitated diffusion (periplasm), no gene assigned.
- 2-Acyl-sn-glycero-3-phosphoethanolamine (n-C14:1) [periplasm] => 2-Acyl-sn-glycero-3-phosphoethanolamine (n-C14:1) [cytosol]. 2-Acyl-sn-glycero-3-phosphoethanolamine (n-C14:1) transporter via facilitated diffusion (periplasm), no gene assigned.
- 2-Acyl-sn-glycero-3-phosphoethanolamine (n-C16:1) [periplasm] => 2-Acyl-sn-glycero-3-phosphoethanolamine (n-C16:1) [cytosol]. 2-Acyl-sn-glycero-3-phosphoethanolamine (n-C16:1) transporter via facilitated diffusion (periplasm), no gene assigned.
- 2-Acyl-sn-glycero-3-phosphoethanolamine (n-C18:0) [periplasm] => 2-Acyl-sn-glycero-3-phosphoethanolamine (n-C18:0) [cytosol]. 2-Acyl-sn-glycero-3-phosphoethanolamine (n-C18:0) transporter via facilitated diffusion (periplasm), no gene assigned.
- 2-Acyl-sn-glycero-3-phosphoethanolamine (n-C18:1) [periplasm] => 2-Acyl-sn-glycero-3-phosphoethanolamine (n-C18:1) [cytosol]. 2-Acyl-sn-glycero-3-phosphoethanolamine (n-C18:1) transporter via facilitated diffusion (periplasm), no gene assigned.
- 2-Acyl-sn-glycero-3-phosphoglycerol (n-C16:1) [periplasm] => 2-Acyl-sn-glycero-3-phosphoglycerol (n-C16:1) [cytosol]. 2-Acyl-sn-glycero-3-phosphoglycerol (n-C16:1) transporter via facilitated diffusion (periplasm), no gene assigned.
- Sodium [periplasm] + 3-Methylbutanoic acid [periplasm] => Sodium [cytosol] + 3-Methylbutanoic acid [cytosol]. Na+/Isovalerate symport (periplasm), no gene assigned.
- H+ [periplasm] + 3-Oxoadipate [periplasm] <=> H+ [cytosol] + 3-Oxoadipate [cytosol]. 3OXOADPt LPAREN pp RPAREN, no gene assigned.
- H+ [periplasm] + 4-Hydroxybenzaldehyde [periplasm] => H+ [cytosol] + 4-Hydroxybenzaldehyde [cytosol]. 4-hydroxybenzoaldehyde transport in via proton symport  (periplasm), no gene assigned.
- Acetoacetate [periplasm] + H+ [periplasm] <=> Acetoacetate [cytosol] + H+ [cytosol]. Acetoacetate transport via proton symport  (periplasm), encoded by WP_040227402.1.
- ATP [cytosol] + H2O [cytosol] + D-Alanyl-D-alanine [periplasm] => ADP [cytosol] + D-Alanyl-D-alanine [cytosol] + H+ [cytosol] + Phosphate [cytosol]. D-alanyl-D-alanine (DalaDala) transport via ABC system (periplasm), encoded by (WP_040224915.1 and WP_040224916.1 and WP_040224949.1 and WP_052455741.1 and WP_082194096.1) or (WP_040224915.1 and WP_040224916.1 and WP_040224949.1 and WP_052455802.1 and WP_082194096.1) or (WP_040224915.1 and WP_040224916.1 and WP_040225348.1 and WP_052455741.1 and WP_082194096.1).
- L-Aspartate [periplasm] + H+ [periplasm] => L-Aspartate [cytosol] + H+ [cytosol]. L-aspartate transport in via proton symport (periplasm), encoded by WP_040225078.1 or WP_040228519.1.
- Butyrate (n-C4:0) [periplasm] + H+ [periplasm] <=> Butyrate (n-C4:0) [cytosol] + H+ [cytosol]. Butyrate transport via proton symport, reversible (periplasm), encoded by WP_040227402.1.
- H+ [periplasm] + Benzaldehyde [periplasm] => H+ [cytosol] + Benzaldehyde [cytosol]. Benzaldehyde transport in via proton symport (periplasm), no gene assigned.
- ATP [cytosol] + H2O [cytosol] + Cys-Gly [periplasm] => ADP [cytosol] + Cys-Gly [cytosol] + H+ [cytosol] + Phosphate [cytosol]. L-Cysteinylglycine (Cys-Gly) transport via ABC system (periplasm), encoded by (WP_040224915.1 and WP_040224916.1 and WP_040224949.1 and WP_052455741.1 and WP_082194096.1) or (WP_040224915.1 and WP_040224916.1 and WP_040224949.1 and WP_052455802.1 and WP_082194096.1) or (WP_040224915.1 and WP_040224916.1 and WP_040225348.1 and WP_052455741.1 and WP_082194096.1).
- L-Carnitine [periplasm] + H+ [periplasm] <=> L-Carnitine [cytosol] + H+ [cytosol]. L-carnitine outward transport (H+ antiport), no gene assigned.
- GTP [cytosol] + H2O [cytosol] + Fe3+ [periplasm] => Fe3+ [cytosol] + GDP [cytosol] + H+ [cytosol] + Phosphate [cytosol]. Iron (III) transport via ABC system (GTP) (periplasm), encoded by WP_098049721.1.
- L-Glutamate [periplasm] + H+ [periplasm] <=> L-Glutamate [cytosol] + H+ [cytosol]. L-glutamate transport via proton symport, reversible (periplasm), encoded by WP_040225078.1 or WP_040228519.1.
- Guanine [periplasm] + H+ [periplasm] => Guanine [cytosol] + H+ [cytosol]. Guanine transport in via proton symport (periplasm), encoded by WP_040226312.1 or WP_082194290.1.
- H2O [periplasm] <=> H2O [cytosol]. H2O transport via diffusion (periplasm), spontaneous (no gene).
- H2 [periplasm] <=> H2 [cytosol]. Hydrogen transport diffusion (periplasm), spontaneous (no gene).
- 3-hydroxycinnamic acid [periplasm] + H+ [periplasm] <=> 3-hydroxycinnamic acid [cytosol] + H+ [cytosol]. 3-hydroxycinnamic acid transport via proton symport, reversible (periplasm), encoded by WP_082194119.1.
- H+ [periplasm] + Hexanoate (n-C6:0) [periplasm] <=> H+ [cytosol] + Hexanoate (n-C6:0) [cytosol]. Hexanoate transport via proton symport, reversible (periplasm), encoded by WP_040227402.1.
- H+ [periplasm] + Hypoxanthine [periplasm] => H+ [cytosol] + Hypoxanthine [cytosol]. Hypoxanthine transport in via proton symport (periplasm), encoded by WP_082194290.1.
- Myo-Inositol [periplasm] + Sodium [periplasm] => Myo-Inositol [cytosol] + Sodium [cytosol]. Na+/myo-inositol symporter (periplasm), encoded by WP_040227160.1.
- L-alanine-L-glutamate [periplasm] + H+ [periplasm] => L-alanine-L-glutamate [cytosol] + H+ [cytosol]. L-alanyl-L-glutamate transport in via proton symport (periplasm), encoded by WP_040224965.1.
- H+ [periplasm] + L-Lysine [periplasm] => H+ [cytosol] + L-Lysine [cytosol]. L-lysine transport in via proton symport (periplasm), encoded by WP_082194288.1.
- ATP [cytosol] + H2O [cytosol] + 1,2-didodecanoyl-sn-glycerol 3-phosphate [cytosol] => ADP [cytosol] + H+ [cytosol] + Phosphate [cytosol] + 1,2-didodecanoyl-sn-glycerol 3-phosphate [periplasm]. Phosphatidate transport via ABC system (n-C12:0, periplasm), encoded by WP_040224919.1 or WP_040227419.1.
- ATP [cytosol] + H2O [cytosol] + 1,2-ditetradecanoyl-sn-glycerol 3-phosphate [cytosol] => ADP [cytosol] + H+ [cytosol] + Phosphate [cytosol] + 1,2-ditetradecanoyl-sn-glycerol 3-phosphate [periplasm]. Phosphatidate transport via ABC system (n-C14:0, periplasm), encoded by WP_040224919.1 or WP_040227419.1.
- ATP [cytosol] + H2O [cytosol] + 1,2-dihexadecanoyl-sn-glycerol 3-phosphate [cytosol] => ADP [cytosol] + H+ [cytosol] + Phosphate [cytosol] + 1,2-dihexadecanoyl-sn-glycerol 3-phosphate [periplasm]. Phosphatidate transport via ABC system (n-C16:0, periplasm), encoded by WP_040224919.1 or WP_040227419.1.
- ATP [cytosol] + H2O [cytosol] + 1,2-dihexadec-9-enoyl-sn-glycerol 3-phosphate [cytosol] => ADP [cytosol] + H+ [cytosol] + Phosphate [cytosol] + 1,2-dihexadec-9-enoyl-sn-glycerol 3-phosphate [periplasm]. Phosphatidate transport via ABC system (n-C16:1, periplasm), encoded by WP_040224919.1 or WP_040227419.1.
- ATP [cytosol] + H2O [cytosol] + 1,2-dioctadecanoyl-sn-glycerol 3-phosphate [cytosol] => ADP [cytosol] + H+ [cytosol] + Phosphate [cytosol] + 1,2-dioctadecanoyl-sn-glycerol 3-phosphate [periplasm]. Phosphatidate transport via ABC system (n-C18:0, periplasm), encoded by WP_040224919.1 or WP_040227419.1.
- ATP [cytosol] + H2O [cytosol] + 1,2-dioctadec-11-enoyl-sn-glycerol 3-phosphate [cytosol] => ADP [cytosol] + H+ [cytosol] + Phosphate [cytosol] + 1,2-dioctadec-11-enoyl-sn-glycerol 3-phosphate [periplasm]. Phosphatidate transport via ABC system (n-C18:1, periplasm), encoded by WP_040224919.1 or WP_040227419.1.
- ATP [cytosol] + H2O [cytosol] + Phosphatidylethanolamine (didodecanoyl, n-C12:0) [cytosol] => ADP [cytosol] + H+ [cytosol] + Phosphate [cytosol] + Phosphatidylethanolamine (didodecanoyl, n-C12:0) [periplasm]. Phosphatidylethanolamine transport via ABC system (n-C12:0, periplasm), encoded by WP_040224919.1 or WP_040227419.1 or WP_040228548.1.
- ATP [cytosol] + H2O [cytosol] + Phosphatidylethanolamine (ditetradecanoyl, n-C14:0) [cytosol] => ADP [cytosol] + H+ [cytosol] + Phosphate [cytosol] + Phosphatidylethanolamine (ditetradecanoyl, n-C14:0) [periplasm]. Phosphatidylethanolamine transport via ABC system (n-C14:0, periplasm), encoded by WP_040224919.1 or WP_040227419.1.
- ATP [cytosol] + H2O [cytosol] + Phosphatidylethanolamine (ditetradec-7-enoyl, n-C14:1) [cytosol] => ADP [cytosol] + H+ [cytosol] + Phosphate [cytosol] + Phosphatidylethanolamine (ditetradec-7-enoyl, n-C14:1) [periplasm]. Phosphatidylethanolamine transport via ABC system (n-C14:1, periplasm), encoded by WP_040224919.1 or WP_040227419.1.
- ATP [cytosol] + H2O [cytosol] + Phosphatidylethanolamine (dihexadecanoyl, n-C16:0) [cytosol] => ADP [cytosol] + H+ [cytosol] + Phosphate [cytosol] + Phosphatidylethanolamine (dihexadecanoyl, n-C16:0) [periplasm]. Phosphatidylethanolamine transport via ABC system (n-C16:0, periplasm), encoded by WP_040224919.1 or WP_040227419.1 or WP_040228548.1.
- ATP [cytosol] + H2O [cytosol] + Phosphatidylethanolamine (dihexadec-9enoyl, n-C16:1) [cytosol] => ADP [cytosol] + H+ [cytosol] + Phosphate [cytosol] + Phosphatidylethanolamine (dihexadec-9enoyl, n-C16:1) [periplasm]. Phosphatidylethanolamine transport via ABC system (n-C16:1, periplasm), encoded by WP_040224919.1 or WP_040227419.1 or WP_040228548.1.
- ATP [cytosol] + H2O [cytosol] + Phosphatidylethanolamine (dioctadecanoyl, n-C18:0) [cytosol] => ADP [cytosol] + H+ [cytosol] + Phosphate [cytosol] + Phosphatidylethanolamine (dioctadecanoyl, n-C18:0) [periplasm]. Phosphatidylethanolamine transport via ABC system (n-C18:0, periplasm), encoded by WP_040224919.1 or WP_040227419.1 or WP_040228548.1.
- ATP [cytosol] + H2O [cytosol] + Phosphatidylethanolamine (dioctadec-11-enoyl, n-C18:1) [cytosol] => ADP [cytosol] + H+ [cytosol] + Phosphate [cytosol] + Phosphatidylethanolamine (dioctadec-11-enoyl, n-C18:1) [periplasm]. Phosphatidylethanolamine transport via ABC system (n-C18:1, periplasm), encoded by WP_040224919.1 or WP_040227419.1 or WP_040228548.1.
- ATP [cytosol] + H2O [cytosol] + Phosphatidylglycerol (dihexadec-9-enoyl, n-C16:1) [cytosol] => ADP [cytosol] + H+ [cytosol] + Phosphate [cytosol] + Phosphatidylglycerol (dihexadec-9-enoyl, n-C16:1) [periplasm]. Phosphatidylglycerol transport via ABC system (n-C16:1, periplasm), encoded by WP_040224919.1 or WP_040227419.1.
- ATP [cytosol] + H2O [cytosol] + Protoheme [cytosol] => ADP [cytosol] + H+ [cytosol] + Phosphate [cytosol] + Protoheme [periplasm]. Protoheme transport via ABC system (periplasm) (EC 3.6.3.41), encoded by WP_040228907.1 and WP_040228909.1 and WP_040228910.1.
- Sodium [periplasm] + (R)-Pantothenate [periplasm] => Sodium [cytosol] + (R)-Pantothenate [cytosol]. Pantothenate sodium symporter (periplasm), encoded by WP_040226559.1.
- H+ [periplasm] + Phenylpropanoate [periplasm] <=> H+ [cytosol] + Phenylpropanoate [cytosol]. 3-phenylpropionate transport via proton symport, reversible (periplasm), encoded by WP_040225244.1.
- ATP [cytosol] + H2O [cytosol] + L-Prolinylglycine [periplasm] => ADP [cytosol] + H+ [cytosol] + Phosphate [cytosol] + L-Prolinylglycine [cytosol]. L-Prolinylglycine (Pro-Gly) transport via ABC system (periplasm), encoded by (WP_040224915.1 and WP_040224916.1 and WP_040224949.1 and WP_052455741.1 and WP_082194096.1) or (WP_040224915.1 and WP_040224916.1 and WP_040224949.1 and WP_052455802.1 and WP_082194096.1) or (WP_040224915.1 and WP_040224916.1 and WP_040225348.1 and WP_052455741.1 and WP_082194096.1).
- H+ [periplasm] + L-Serine [periplasm] <=> H+ [cytosol] + L-Serine [cytosol]. L-serine reversible transport via proton symport (periplasm), no gene assigned.
- Sodium [periplasm] + L-Serine [periplasm] => Sodium [cytosol] + L-Serine [cytosol]. L-serine via sodium symport (periplasm), encoded by WP_040224643.1.
- H+ [periplasm] + Shikimate [periplasm] => H+ [cytosol] + Shikimate [cytosol]. Shikimate transport in via proton symport (periplasm), encoded by WP_040227223.1.
- Spermidine [cytosol] + H+ [periplasm] => H+ [cytosol] + Spermidine [periplasm]. Spermidine transport out via proton antiport (periplasm), encoded by WP_040229050.1.
- H+ [periplasm] + L-Threonine [periplasm] <=> H+ [cytosol] + L-Threonine [cytosol]. L-threonine reversible transport via proton symport (periplasm), no gene assigned.
- Sodium [periplasm] + L-Threonine [periplasm] => Sodium [cytosol] + L-Threonine [cytosol]. L-threonine  via sodium symport (periplasm), encoded by WP_040224643.1.
- H+ [periplasm] + Xanthine [periplasm] => H+ [cytosol] + Xanthine [cytosol]. Xanthine transport in via proton symport (periplasm), encoded by WP_040226312.1.
- Xanthine [periplasm] <=> Xanthine [cytosol]. Xanthine reversible transport (periplasm), no gene assigned.
- H+ [periplasm] + D-Xylose [periplasm] => H+ [cytosol] + D-Xylose [cytosol]. D-xylose transport in via proton symport (periplasm), encoded by WP_040226851.1.
- D-Carnitine [periplasm] + H+ [periplasm] <=> D-Carnitine [cytosol] + H+ [cytosol]. D-carnitine outward transport (H+ antiport), no gene assigned.
- D-Carnitine [cytosol] + L-Carnitine [periplasm] => L-Carnitine [cytosol] + D-Carnitine [periplasm]. L-carnitine/D-carnitine antiporter (periplasm), encoded by WP_040229164.1.
- H+ [periplasm] + D Arabinose [periplasm] => H+ [cytosol] + D Arabinose [cytosol]. D-arabinose transport via proton symport (periplasm), no gene assigned.
- H+ [periplasm] + D Arabinose [cytosol] => H+ [cytosol] + D Arabinose [periplasm]. D-arabinose transport via proton antiport (periplasm), encoded by WP_040229216.1.
- ATP [cytosol] + Reduced glutathione [cytosol] + H2O [cytosol] => ADP [cytosol] + H+ [cytosol] + Phosphate [cytosol] + Reduced glutathione [periplasm]. Glutathione export via ABC system (cytoplasm to periplasm), encoded by WP_040228634.1.
- ATP [cytosol] + H2O [cytosol] + Reduced glutathione [periplasm] => ADP [cytosol] + Reduced glutathione [cytosol] + H+ [cytosol] + Phosphate [cytosol]. Reduced glutathione via ABC system (periplasm), encoded by WP_040225350.1 and WP_040225352.1 and WP_040225354.1 and WP_069201962.1.